Path2Models BMID000000141196: Stilbenoid, diarylheptanoid and gingerol biosynthesis
Organism: Frankia sp. (strain CcI3)
2 reactions and 9 genes.
The model assigns no subsystems; reactions are grouped by the KEGG pathway of their KEGG reaction, so a group may be only a fragment of its pathway. Arrows are two-way because the pipeline did not curate directions.

1. S-Adenosyl-L-methionine:caffeoyl-CoA 3-O-methyltransferase (MNXR7659_i), EC 2.1.1.104
   H(+) + S-adenosyl-L-homocysteine + feruloyl-CoA <=> S-adenosyl-L-methionine + caffeoyl-CoA  (intracellular)
   Genes: Francci3_3031
   KEGG R01942

2. R04257 (MNXR59619_i), EC 1.14.-.-
   piceatannol <=> trans-resveratrol  (intracellular)
   Genes: Francci3_1397 or Francci3_1599 or Francci3_1604 or Francci3_1608 or Francci3_1769 or Francci3_1860 or Francci3_1930 or Francci3_2664
   KEGG R04257